Cardiolipin Biosynthesis CL(13:0/a-21:0/22:0/a-25:0) (PW198631)

Organism: Homo sapiens
Category: Metabolic

Description
Cardiolipin (CL) is an important component of the inner mitochondrial membrane where it constitutes about 20% of the total lipid composition. It is essential for the optimal function of numerous enzymes that are involved in mitochondrial energy metabolism (Wikipedia). Cardiolipin biosynthesis occurs mainly in the mitochondria, but there also exists an alternative synthesis route for CDP-diacylglycerol that takes place in the endoplasmic reticulum. This second route may supplement this pathway. All membrane-localized enzymes are coloured dark green in the image. First, dihydroxyacetone phosphate (or glycerone phosphate) from glycolysis is used by the cytosolic enzyme glycerol-3-phosphate dehydrogenase [NAD(+)] to synthesize sn-glycerol 3-phosphate. Second, the mitochondrial outer membrane enzyme glycerol-3-phosphate acyltransferase esterifies an acyl-group to the sn-1 position of sn-glycerol 3-phosphate to form 1-acyl-sn-glycerol 3-phosphate (lysophosphatidic acid or LPA). Third, the enzyme 1-acyl-sn-glycerol-3-phosphate acyltransferase converts LPA into phosphatidic acid (PA or 1,2-diacyl-sn-glycerol 3-phosphate) by esterifying an acyl-group to the sn-2 position of the glycerol backbone. PA is then transferred to the inner mitochondrial membrane to continue cardiolipin synthesis. Fourth, magnesium-dependent phosphatidate cytidylyltransferase catalyzes the conversion of PA into CDP-diacylglycerol. Fifth, CDP-diacylglycerol--glycerol-3-phosphate 3-phosphatidyltransferase synthesizes phosphatidylglycerophosphate (PGP). Sixth, phosphatidylglycerophosphatase and protein-tyrosine phosphatase dephosphorylates PGP to form phosphatidylglycerol (PG). Last, cardiolipin synthase catalyzes the synthesis of cardiolipin by transferring a phosphatidyl group from a second CDP-diacylglycerol to PG. It requires a divalent metal cation cofactor.

References
PMID 16678169, PMID 21173190, PMID 22409430, PMID 18238778, PMID 16460752